De Novo Triacylglycerol Biosynthesis TG(18:0/20:3(8Z,11Z,14Z)/24:1(15Z)) (SMP0090039, PW091059)

Organism: Rattus norvegicus
Category: Metabolic

Summary:
A triglyceride (TG, triacylglycerol, TAG, or triacylglyceride) is an ester derived from glycerol and three fatty acids. Triglycerides are the main constituents of body fat in humans and other animals, as well as vegetable fat. They are also present in the blood to enable the bidirectional transference of adipose fat and blood glucose from the liver, and are a major component of human skin oils (Wikipedia). De novo biosynthesis of triglycerides is also known as the phosphatidic acid pathway, and it is mainly associated with the liver and adipose tissue. All membrane-localized enzymes are coloured dark green in the image. First, dihydroxyacetone phosphate (or glycerone phosphate) from glycolysis is used by the cytosolic enzyme glycerol-3-phosphate dehydrogenase [NAD(+)] to synthesize sn-glycerol 3-phosphate. Second, the mitochondrial outer membrane enzyme glycerol-3-phosphate acyltransferase esterifies an acyl-group to the sn-1 position of sn-glycerol 3-phosphate to form 1-acyl-sn-glycerol 3-phosphate (lysophosphatidic acid or LPA). The next three steps are localized to the endoplasmic reticulum membrane. The enzyme 1-acyl-sn-glycerol-3-phosphate acyltransferase converts LPA into phosphatidic acid (1,2-diacyl-sn-glycerol 3-phosphate) by esterifying an acyl-group to the sn-2 position of the glycerol backbone. Next, magnesium-dependent phosphatidate phosphatase catalyzes the conversion of phosphatidic acid into diacylglycerol. Last, the enzyme diacylglycerol O-acyltransferase synthesizes triacylglycerol from diacylglycerol and a fatty acyl-CoA.

Proteins:
Glycerol-3-phosphate dehydrogenase [NAD(+)] (Gpd1l, D3ZAP9); Glycerol-3-phosphate acyltransferase 2, mitochondrial (Gpat2, D3ZI76); 1-acylglycerol-3-phosphate O-acyltransferase 1; Lipin 2; Diacylglycerol O-acyltransferase 1 (Dgat1, Q9ERM3)

Metabolites:
Coenzyme A; DG(18:0/20:3(8Z,11Z,14Z)/0:0); Dihomo-gamma-Linolenoyl-CoA; Dihydroxyacetone phosphate; Glycerol 3-phosphate; Hydrogen Ion; LPA(18:0/0:0); NAD; NADH; Nervonoyl-CoA; PA(18:0/20:3(8Z,11Z,14Z)); Phosphate; Stearoyl-CoA; TG(18:0/20:3(8Z,11Z,14Z)/24:1(15Z)); Water

Steps:
1. NADH + Dihydroxyacetone phosphate + Hydrogen Ion => NAD + Glycerol 3-phosphate; catalyst: Glycerol-3-phosphate dehydrogenase [NAD(+)], cytoplasmic (Gpd1l)
2. Stearoyl-CoA + Glycerol 3-phosphate => Coenzyme A + LPA(18:0/0:0); catalyst: Glycerol-3-phosphate acyltransferase 2, mitochondrial (Gpat2)
3. Transport: LPA(18:0/0:0) [Mitochondrial Outer Membrane] => LPA(18:0/0:0) [Endoplasmic Reticulum Membrane]
4. LPA(18:0/0:0) + Dihomo-gamma-Linolenoyl-CoA => Coenzyme A + PA(18:0/20:3(8Z,11Z,14Z)); catalyst: 1-acylglycerol-3-phosphate O-acyltransferase 1
5. Water + PA(18:0/20:3(8Z,11Z,14Z)) => DG(18:0/20:3(8Z,11Z,14Z)/0:0) + Phosphate; catalyst: Lipin 2
6. Nervonoyl-CoA + DG(18:0/20:3(8Z,11Z,14Z)/0:0) => Coenzyme A + TG(18:0/20:3(8Z,11Z,14Z)/24:1(15Z)); catalyst: Diacylglycerol O-acyltransferase (Dgat1)

Linked pathways:
Glycolysis via Dihydroxyacetone phosphate